Arginine and proline metabolism in an organism or community that the file does not name
Subsystem of NT5044 (franciscozorrilla/melanie_screen_GEMs), a genome-scale metabolic model of an organism or community that the file does not name. It holds 27 reactions and 14 genes.
The model file names no subsystems; reactions are grouped by the subsystem or pathway that their identifiers have in BiGG, VMH, KEGG or MetaCyc, so a group may be only a fragment of its pathway.

- N2-Acetyl-L-ornithine + H2O -> Acetate + Ornithine in the cytosol. Acetylornithine deacetylase (EC 3.5.1.16), no gene assigned.
- Carbamoyl phosphate + Ornithine <-> L-Citrulline + H+ + Phosphate in the cytosol. Ornithine carbamoyltransferase (EC 2.1.3.3), encoded by NC_017867_1_693.
- L-Aspartate + ATP + L-Citrulline -> AMP + N(omega)-(L-Arginino)succinate + H+ + Diphosphate in the cytosol. Argininosuccinate synthase (EC 6.3.4.5), encoded by NC_017867_1_695.
- N(omega)-(L-Arginino)succinate <-> L-Arginine + Fumarate in the cytosol. Argininosuccinate lyase (EC 4.3.2.1), encoded by NC_017867_1_696.
- S-Adenosyl-L-methionine + H+ -> S-Adenosylmethioninamine + CO2 in the cytosol. Adenosylmethionine decarboxylase (EC 4.1.1.50), no gene assigned.
- S-Adenosylmethioninamine + Putrescine -> 5-Methylthioadenosine + H+ + Spermidine in the cytosol. Spermidine synthase (EC 2.5.1.16), no gene assigned.
- 5-Methylthioadenosine + H2O -> 5-Methylthio-D-ribose + Adenine in the cytosol. Methylthioadenosine nucleosidase (EC 3.2.2.9), encoded by NC_017867_1_326.
- 5-Methylthio-D-ribose + ATP -> ADP + H+ + 5-Methylthio-5-deoxy-D-ribose 1-phosphate in the cytosol. 5-methylthioribose kinase (EC 2.7.1.100), no gene assigned.
- 5-Methylthio-5-deoxy-D-ribose 1-phosphate <-> 5-Methylthio-5-deoxy-D-ribulose 1-phosphate in the cytosol. 5-methylthioribose-1-phosphate isomerase (EC 5.3.1.23), no gene assigned.
- 5-Methylthio-5-deoxy-D-ribulose 1-phosphate -> H2O + 2,3-diketo-5-methylthio-1-phosphopentane in the cytosol. 5-Methylthio-5-deoxy-D-ribulose 1-phosphate dehydratase (EC 4.2.1.109), no gene assigned.
- 3 H2O + 2 Nicotinamide adenine dinucleotide + 2,3-diketo-5-methylthio-1-phosphopentane -> Formate + 4 H+ + 2 Nicotinamide adenine dinucleotide - reduced + Phosphate + 2-keto-4-methylthiobutyrate in the cytosol. 2,3-diketo-5-methylthio-1-phosphopentane degradation reaction, no gene assigned.
- L-Glutamate + 2-keto-4-methylthiobutyrate -> 2-Oxoglutarate + L-Methionine in the cytosol. 2-keto-4-methylthiobutyrate transamination (EC 2.6.1.5, 2.6.1.57), encoded by NC_017867_1_1100.
- N2-Acetyl-L-ornithine + 2-Oxoglutarate <-> N-Acetyl-L-glutamate 5-semialdehyde + L-Glutamate in the cytosol. Acetylornithine transaminase (EC 2.6.1.11), encoded by NC_017867_1_692.
- N-Acetyl-L-glutamate 5-semialdehyde + Nicotinamide adenine dinucleotide phosphate + Phosphate <-> N-Acetyl-L-glutamyl 5-phosphate + H+ + Nicotinamide adenine dinucleotide phosphate - reduced in the cytosol. N-acetyl-g-glutamyl-phosphate reductase (EC 1.2.1.38), encoded by NC_017867_1_689.
- N-Acetyl-L-glutamate 5-semialdehyde + H2O -> Acetate + L-Glutamate 5-semialdehyde in the cytosol. N-acetylornithine deacetylase, no gene assigned.
- L-Glutamate 5-semialdehyde -> 1-Pyrroline-5-carboxylate + H+ + H2O in the cytosol. L-glutamate 5-semialdehyde dehydratase (spontaneous), spontaneous (no gene).
- 1-Pyrroline-5-carboxylate + 2 H+ + Nicotinamide adenine dinucleotide phosphate - reduced -> Nicotinamide adenine dinucleotide phosphate + L-Proline in the cytosol. Pyrroline-5-carboxylate reductase (EC 1.5.1.2), encoded by NC_017867_1_1010.
- 1-Pyrroline-5-carboxylate + 2 H+ + Nicotinamide adenine dinucleotide - reduced -> Nicotinamide adenine dinucleotide + L-Proline in the cytosol. Pyrroline-5-carboxylate reductase(nadh) (EC 1.5.99.8), encoded by NC_017867_1_1010.
- Acetyl-CoA + L-Glutamate -> N-Acetyl-L-glutamate + Coenzyme A + H+ in the cytosol. N-acetylglutamate synthase (EC 2.3.1.1), encoded by NC_017867_1_690.
- N-Acetyl-L-glutamate + ATP -> N-Acetyl-L-glutamyl 5-phosphate + ADP in the cytosol. Acetylglutamate kinase (EC 2.7.2.8), encoded by NC_017867_1_691.
- ATP + L-Glutamate -> ADP + L-Glutamate 5-phosphate in the cytosol. Glutamate 5-kinase (EC 2.7.2.11), encoded by NC_017867_1_293.
- L-Glutamate 5-phosphate + H+ + Nicotinamide adenine dinucleotide phosphate - reduced -> L-Glutamate 5-semialdehyde + Nicotinamide adenine dinucleotide phosphate + Phosphate in the cytosol. Glutamate-5-semialdehyde dehydrogenase (EC 1.2.1.41), encoded by NC_017867_1_709.
- L-Glutamate 5-phosphate + H+ + Nicotinamide adenine dinucleotide - reduced -> L-Glutamate 5-semialdehyde + Nicotinamide adenine dinucleotide + Phosphate in the cytosol. Glutamate 5 semialdehyde dehydrogenase (EC 1.2.1.41), encoded by NC_017867_1_709.
- 5-Methylthioadenosine + Phosphate -> Adenine + 5-Methylthio-5-deoxy-D-ribose 1-phosphate in the cytosol. 5  methylthioadenosine phosphorylase (EC 2.4.2.28), no gene assigned.
- 2 ATP + L-Glutamine + H2O + Bicarbonate -> 2 ADP + Carbamoyl phosphate + L-Glutamate + 2 H+ + Phosphate in the cytosol. Carbamoyl-phosphate synthase (glutamine-hydrolysing) (EC 6.3.5.5), encoded by NC_017867_1_598 or NC_017867_1_599.
- H2O + Nicotinamide adenine dinucleotide + Succinic semialdehyde -> 2 H+ + Nicotinamide adenine dinucleotide - reduced + Succinate in the cytosol. Succinate-semialdehyde dehydrogenase (NAD) (EC 1.2.1.24), no gene assigned.
- H2O + Nicotinamide adenine dinucleotide phosphate + Succinic semialdehyde -> 2 H+ + Nicotinamide adenine dinucleotide phosphate - reduced + Succinate in the cytosol. Succinate-semialdehyde dehydrogenase (NADP) (EC 1.2.1.79), no gene assigned.